One subsystem of AGORA 1.03 Yersinia bercovieri ATCC 43970, a genome-scale metabolic model of Yersinia bercovieri ATCC 43970: 8 reactions and 10 genes.

- 2-Dehydro-3-deoxy-D-galactonate 6-phosphate <=> Glyceraldehyde 3-phosphate + pyruvate in the cytosol. 2-dehydro-3-deoxy-6-phosphogalactonate aldolase (EC 4.1.2.21, 4.1.2.55), encoded by g.1013.peg.2511.
- 6-Phospho-D-galactose <=> D-Tagatose 6-phosphate in the cytosol. galactose-6-phosphate isomerase, encoded by g.1013.peg.2252.
- D-Galactonate => 2-Dehydro-3-deoxy-D-galactonate + H2O in the cytosol. galactonate dehydratase (EC 4.2.1.140, 4.2.1.6), encoded by g.1013.peg.959 or g.1013.peg.959.
- D-Glucose 1-phosphate + H+ + UTP <=> Diphosphate + UDPglucose in the cytosol. UTP-Glucose-1-Phosphate Uridylyltransferase, encoded by g.1013.peg.3721 or g.1013.peg.3108.
- UDPglucose <=> UDP-D-galactose(2-) in the cytosol. UDPglucose 4-Epimerase (EC 5.1.3.2), encoded by g.1013.peg.2534 or g.1013.peg.281.
- (2R,3R,4S,5R,6R)-3,4,5-trihydroxy-6-(hydroxymethyl)oxan-2-yl phosphate + H+ + UTP <=> Diphosphate + UDP-D-galactose(2-) in the cytosol. Galactose-1-Phosphate Uridylyltransferase (EC 2.7.7.10, 2.7.7.64), encoded by g.1013.peg.2692.
- H2O + Lactose => D-Galactose + D-glucose in the cytosol. b-galactosidase (EC 3.2.1.108, 3.2.1.23), encoded by g.1013.peg.2843 or g.1013.peg.2843.
- ATP + D-Galactose => ADP + (2R,3R,4S,5R,6R)-3,4,5-trihydroxy-6-(hydroxymethyl)oxan-2-yl phosphate + H+ in the cytosol. Galactokinase, encoded by g.1013.peg.2755.

Subsystem: Galactose metabolism